Galactose metabolism - Rhodovulum sp. MB263
KEGG pathway rhm00052
Organism: Rhodovulum sp. MB263 (Prokaryotes > Bacteria > Alphaproteobacteria > Rhodovulum)
Projected from a reference pathway through KEGG orthologs, so not all of it need apply to this organism.
Class: Metabolism > Carbohydrate metabolism

Reactions
D-Galactose <=> alpha-D-Galactose (R10619, EC 5.1.3.3). Catalysed by aldose 1-epimerase: B5V46_06880.
2-Dehydro-3-deoxy-D-galactonate => 2-Dehydro-3-deoxy-6-phospho-D-galactonate. ATP + 2-Dehydro-3-deoxy-D-galactonate <=> ADP + 2-Dehydro-3-deoxy-6-phospho-D-galactonate (R03387, EC 2.7.1.58). Catalysed by 2-dehydro-3-deoxygalactonokinase: B5V46_06875.
D-Tagatose 6-phosphate <=> D-Tagatose 1,6-bisphosphate. D-Tagatose 6-phosphate + ATP <=> D-Tagatose 1,6-bisphosphate + ADP (R03236, EC 2.7.1.11). Catalysed by 6-phosphofructokinase 2: B5V46_13070.
D-Tagatose 6-phosphate <=> D-Tagatose 1,6-bisphosphate. CTP + D-Tagatose 6-phosphate <=> CDP + D-Tagatose 1,6-bisphosphate (R03237, EC 2.7.1.11). Catalysed by 6-phosphofructokinase 2: B5V46_13070.
D-Tagatose 6-phosphate <=> D-Tagatose 1,6-bisphosphate. UTP + D-Tagatose 6-phosphate <=> UDP + D-Tagatose 1,6-bisphosphate (R03238, EC 2.7.1.11). Catalysed by 6-phosphofructokinase 2: B5V46_13070.
D-Tagatose 6-phosphate <=> D-Tagatose 1,6-bisphosphate. ITP + D-Tagatose 6-phosphate <=> IDP + D-Tagatose 1,6-bisphosphate (R03239, EC 2.7.1.11). Catalysed by 6-phosphofructokinase 2: B5V46_13070.
alpha-D-Glucose <=> alpha-D-Glucose 6-phosphate. ATP + alpha-D-Glucose <=> ADP + alpha-D-Glucose 6-phosphate (R01786, EC 2.7.1.2). Catalysed by glucokinase: B5V46_08955.
Sucrose => D-Glucose + D-Fructose. Sucrose + H2O <=> D-Fructose + D-Glucose (R00801, EC 3.2.1.20). Catalysed by alpha-glucosidase: B5V46_08980.
D-Glucose 1-phosphate <=> UDP-glucose. UTP + D-Glucose 1-phosphate <=> Diphosphate + UDP-glucose (R00289, EC 2.7.7.9). Catalysed by UTP--glucose-1-phosphate uridylyltransferase: B5V46_02900, B5V46_12170, B5V46_00665.
D-Glucose 1-phosphate <=> alpha-D-Glucose 6-phosphate (R00959, EC 5.4.2.2). Catalysed by phosphoglucomutase: B5V46_14525.

Compounds on the reference map, across all species
UDP-glucose; D-Glucose; UDP-alpha-D-galactose; D-Fructose 6-phosphate; Sucrose; D-Fructose; D-Glucose 1-phosphate; Glycerone phosphate; Glycerol; D-Glyceraldehyde 3-phosphate; D-Galactose; myo-Inositol; D-Mannose; Lactose; alpha-D-Glucose; alpha-D-Galactose 1-phosphate; Raffinose; D-Glyceraldehyde; alpha-D-Glucose 6-phosphate; D-Sorbitol; D-Tagatose; D-Galactonate; alpha-D-Galactose; D-Tagatose 6-phosphate; D-Galactose 6-phosphate; N-Acetyl-D-galactosamine; 2-Dehydro-3-deoxy-D-galactonate; alpha-D-Galactosyl-(1->3)-1D-myo-inositol; 2-Dehydro-3-deoxy-6-phospho-D-galactonate; Stachyose; Galactitol; D-Galactosamine; D-Galactono-1,5-lactone; D-Galactono-1,4-lactone; UDP-alpha-D-galactofuranose; D-Tagatose 1,6-bisphosphate; Lactose 6'-phosphate; Melibiitol; Epimelibiose; 3-beta-D-Galactosyl-sn-glycerol; Melibiose; D-Gal alpha 1->6D-Gal alpha 1->6D-Glucose; Galactan; Galactitol 1-phosphate; N-Acetyl-D-galactosamine 6-phosphate; D-Galactosamine 6-phosphate

Related pathways
Glycolysis / Gluconeogenesis; Pentose phosphate pathway; Pentose and glucuronate interconversions; Fructose and mannose metabolism; Amino sugar and nucleotide sugar metabolism
